Homologous recombination - Porphyrobacter sp. HT-58-2
KEGG pathway phz03440
Organism: Porphyrobacter sp. HT-58-2 (Prokaryotes > Bacteria > Alphaproteobacteria > Porphyrobacter)
Genes are placed on KEGG's reference pathway by orthology. The organism may not use every step.
Class: Genetic Information Processing > Replication and repair

Genes
* recJ (CHX26_10395): single-stranded-DNA-specific exonuclease RecJ [K07462; EC 3.1.-.-]
* CHX26_03000: single-stranded DNA-binding protein [K03111]
* CHX26_08825: single-stranded DNA-binding protein [K03111]
* CHX26_15385: single-stranded DNA-binding protein [K03111]
* CHX26_13600: DNA replication/repair protein RecF [K03629]
* CHX26_12760: DNA recombination protein RecO [K03584]
* CHX26_07350: recombination protein RecR [K06187]
* recA (CHX26_12320): recombinase RecA [K03553]
* CHX26_01745: DNA polymerase I [K02335; EC 2.7.7.7]
* CHX26_04495: Holliday junction branch migration protein RuvA [K03550]
* CHX26_04505: Holliday junction branch migration DNA helicase RuvB [K03551; EC 5.6.2.4]
* CHX26_00400: crossover junction endodeoxyribonuclease RuvC [K01159; EC 3.1.21.10]
* CHX26_10125: ATP-dependent DNA helicase RecG [K03655; EC 5.6.2.4]
* CHX26_11690: DNA polymerase III subunit alpha [K02337; EC 2.7.7.7]
* CHX26_11935: DNA polymerase III subunit beta [K02338; EC 2.7.7.7]
* CHX26_08340: DNA polymerase III subunit gamma/tau [K02343; EC 2.7.7.7]
* CHX26_03175: DNA polymerase III subunit delta [K02340; EC 2.7.7.7]
* CHX26_11070: DNA polymerase III subunit delta' [K02341; EC 2.7.7.7]
* CHX26_00630: hypothetical protein [K02342; EC 2.7.7.7]
* dnaQ (CHX26_02425): DNA polymerase III subunit epsilon [K02342; EC 2.7.7.7]
* CHX26_13490: DNA polymerase III subunit chi [K02339; EC 2.7.7.7]
* CHX26_13335: primosomal protein N' [K04066; EC 5.6.2.4]
